bin2.fa_assembly.RAST.mdl (vicru93/Community-scale-metabolic-modelling-in-AD): Terpenoid backbone biosynthesis
Organism: an organism or community that the file does not name
10 reactions and 6 genes.
The model file names no subsystems; reactions are grouped by the subsystem or pathway that their identifiers have in BiGG, VMH, KEGG or MetaCyc, so a group may be only a fragment of its pathway.

reaction | equation | compartment | EC | gene rule | PMID
rxn03958_c0: 1-Deoxy-D-xylulose-5-phosphate isomeroreductase | NADP + 2-C-methyl-D-erythritol4-phosphate <-> NADPH + H+ + 1-deoxy-D-xylulose5-phosphate | cytosol | 1.1.1.267 | bin2.fa_assembly.RAST.CDS.2022_mRNA and bin2.fa_assembly.RAST.CDS.2022 | -
rxn03907_c0: CTP: 2-C-Methyl-D-erythritol 4-phosphate cytidylyltransferase | CTP + 2-C-methyl-D-erythritol4-phosphate -> PPi + 4--cytidine5-diphospho-2-C-methyl-D-erythritol | cytosol | 2.7.7.60 | bin2.fa_assembly.RAST.CDS.1242 and bin2.fa_assembly.RAST.CDS.1242_mRNA | -
rxn03908_c0: ATP:4-(Cytidine 5'-diphospho)-2-C-methyl-D-erythritol 2-phosphotransferase | ATP + 4--cytidine5-diphospho-2-C-methyl-D-erythritol -> ADP + H+ + 2-phospho-4--cytidine5-diphospho-2-C-methyl-D-erythritol | cytosol | 2.7.1.148 | - | -
rxn03910_c0: 2-Phospho-4-(cytidine 5'-diphospho)-2-C-methyl-D-erythritol CMP-lyase (cyclizing) | 2-phospho-4--cytidine5-diphospho-2-C-methyl-D-erythritol <-> CMP + 2-C-methyl-D-erythritol2-4-cyclodiphosphate | cytosol | 4.6.1.12 | bin2.fa_assembly.RAST.CDS.1241 and bin2.fa_assembly.RAST.CDS.1241_mRNA | -
rxn08352_c0: 1-hydroxy-2-methyl-2-(E)-butenyl 4-diphosphate reductase (dmpp) | NADH + H+ + 1-Hydroxy-2-methyl-2-butenyl 4-diphosphate -> DMAPP + H2O + NAD | cytosol | 1.17.1.2 | - | -
rxn01213_c0: Dimethylallyl-diphosphate:isopentenyl-diphosphate | Isopentenyldiphosphate + DMAPP -> Geranyldiphosphate + PPi + H+ | cytosol | 2.5.1.1 | - | -
rxn01466_c0: Geranyl-diphosphate:isopentenyl-diphosphate geranyltrans-transferase | Isopentenyldiphosphate + Geranyldiphosphate -> PPi + H+ + Farnesyldiphosphate | cytosol | 2.5.1.10 | - | -
rxn13477_c0: (2E,6E)-farnesyl-diphosphate:isopentenyl-diphosphate farnesyltranstransferase (adding 3 isopentenyl units) | 3 Isopentenyldiphosphate + Farnesyldiphosphate -> 3 PPi + 3 H+ + all-trans-Hexaprenyl diphosphate | cytosol | 2.5.1.83 | - | -
rxn04113_c0: isopentenyl-diphosphate:NAD(P)+ oxidoreductase | NADPH + H+ + 1-Hydroxy-2-methyl-2-butenyl 4-diphosphate -> H2O + NADP + Isopentenyldiphosphate | cytosol | 1.17.1.2 | - | -
rxn04308_c0: (2E,6E)-farnesyl-diphosphate:isopentenyl-diphosphate cistransferase (adding 8 isopentenyl units) | 7 Isopentenyldiphosphate + trans,trans,cis-Geranylgeranyl diphosphate -> 7 PPi + 7 H+ + Bactoprenyl diphosphate | cytosol | 2.5.1.31 | - | -